Threonine and Lysine Metabolism in Oribacterium sp. oral taxon 078
Subsystem of Oribacterium sp oral taxon 078 str F0262 (ModelSEED/AGORA2_models), a genome-scale metabolic model of Oribacterium sp. oral taxon 078. It holds 5 reactions and 5 genes.
The model file names no subsystems; reactions are grouped by the subsystem or pathway that their identifiers have in BiGG, VMH, KEGG or MetaCyc, so a group may be only a fragment of its pathway.

1. diaminopimelate epimerase, EC 5.1.1.7
   LL-2,6-Diaminoheptanedioate <=> meso-2,6-Diaminoheptanedioate  (cytoplasm)
   Genes: GCWU000341_RS08740
   MetaNetX MNXR1432

2. diaminopimelate decarboxylase, EC 4.1.1.20
   meso-2,6-Diaminoheptanedioate + proton => Carbon dioxide + L-lysine  (cytoplasm)
   Genes: GCWU000341_RS02245
   MetaNetX MNXR1430

3. homoserine dehydrogenase (NADPH), EC 1.1.1.3
   L-homoserine + Nicotinamide adenine dinucleotide phosphate <=> L-Aspartate 4-semialdehyde + proton + Nicotinamide adenine dinucleotide phosphate - reduced  (cytoplasm)
   Genes: GCWU000341_RS04835
   MetaNetX MNXR3045

4. aspartate-semialdehyde dehydrogenase, EC 1.2.1.11
   L-Aspartate 4-semialdehyde + Nicotinamide adenine dinucleotide phosphate + hydrogenphosphate <=> 4-Phospho-L-aspartate + proton + Nicotinamide adenine dinucleotide phosphate - reduced  (cytoplasm)
   Genes: GCWU000341_RS05605
   MetaNetX MNXR832

5. Threonine Synthase, EC 4.2.3.1
   Water + O-phosphonato-L-homoserine(2-) => hydrogenphosphate + L-threonine  (cytoplasm)
   Genes: GCWU000341_RS07970
   KEGG R01466; MetaNetX MNXR104846